Pathway: Glyoxylate and dicarboxylate metabolism - Nocardioides sp. JQ2195
KEGG pathway noca00630
Organism: Nocardioides sp. JQ2195 (Prokaryotes > Bacteria > Actinomycetota > Nocardioides)
Genes are placed on KEGG's reference pathway by orthology. The organism may not use every step.
Only part of this genome's gene assignments is listed here.
Class: Metabolism > Carbohydrate metabolism

## Propanoyl-CoA metabolism, propanoyl-CoA => succinyl-CoA (module M00741, complete in this genome)
1. Propanoyl-CoA => (S)-Methylmalonyl-CoA. ATP + Propanoyl-CoA + HCO3- <=> ADP + Orthophosphate + (S)-Methylmalonyl-CoA (R01859, EC 6.4.1.3). Catalysed by acetyl-CoA/propionyl-CoA/long-chain acyl-CoA carboxylase, biotin carboxylase, biotin carboxyl carrier protein: ncot_04325; acetyl-CoA/propionyl-CoA carboxylase carboxyl transferase subunit: ncot_12410; propionyl-CoA/long-chain acyl-CoA carboxylase carboxyl transferase subunit: ncot_04370.
2. (S)-Methylmalonyl-CoA => (R)-Methylmalonyl-CoA. (R)-Methylmalonyl-CoA <=> (S)-Methylmalonyl-CoA (R02765, EC 5.1.99.1). Catalysed by methylmalonyl-CoA/ethylmalonyl-CoA epimerase: mce (ncot_12930).
3. (R)-Methylmalonyl-CoA <=> Succinyl-CoA (R00833, EC 5.4.99.2). Catalysed by methylmalonyl-CoA mutase: ncot_04130, scpA (ncot_04135).

## Ethylmalonyl pathway (module M00373, partly present)
1. Acetyl-CoA => Acetoacetyl-CoA. Reaction R00238.
2. Acetoacetyl-CoA => (R)-3-Hydroxybutanoyl-CoA. Reaction R01977.
3. (R)-3-Hydroxybutanoyl-CoA => Crotonoyl-CoA. Reaction R03027.
4. Crotonoyl-CoA => (2S)-Ethylmalonyl-CoA. (2S)-Ethylmalonyl-CoA + NADP+ <=> Crotonoyl-CoA + CO2 + NADPH + H+ (R09291, EC 1.3.1.85). Catalysed by crotonyl-CoA carboxylase/reductase: ccrA (ncot_11700).
5. (2S)-Ethylmalonyl-CoA <=> (2R)-Ethylmalonyl-CoA (R09979, EC 5.1.99.1). Catalysed by methylmalonyl-CoA/ethylmalonyl-CoA epimerase: mce.
6. (2R)-Ethylmalonyl-CoA <=> (2S)-Methylsuccinyl-CoA (R09292, EC 5.4.99.63). Catalysed by ethylmalonyl-CoA mutase: ncot_13015.
7. (2S)-Methylsuccinyl-CoA => 2-Methylfumaryl-CoA. Reaction R09293.
8. 2-Methylfumaryl-CoA => L-erythro-3-Methylmalyl-CoA. L-erythro-3-Methylmalyl-CoA <=> 2-Methylfumaryl-CoA + H2O (R05076, EC 4.2.1.148). Catalysed by 2-methylfumaryl-CoA hydratase: ncot_14360.
9. L-erythro-3-Methylmalyl-CoA => Propanoyl-CoA + Glyoxylate. Propanoyl-CoA + Glyoxylate <=> L-erythro-3-Methylmalyl-CoA (R00934, EC 4.1.3.24). Catalysed by malyl-CoA/(S)-citramalyl-CoA lyase: ncot_09650.
10. Glyoxylate <=> L-Malyl-CoA. L-Malyl-CoA <=> Acetyl-CoA + Glyoxylate (R00473, EC 4.1.3.24). Catalysed by malyl-CoA/(S)-citramalyl-CoA lyase: ncot_09650.
11. L-Malyl-CoA => (S)-Malate. Reaction R10612.
12. From the product of step 9: Propanoyl-CoA => (S)-Methylmalonyl-CoA. Reaction R01859 (ncot_04325, ncot_12410, ncot_04370), as in step 1 of module M00741.
13. (S)-Methylmalonyl-CoA => (R)-Methylmalonyl-CoA. Reaction R02765 (mce), as in step 2 of module M00741.
14. (R)-Methylmalonyl-CoA => Succinyl-CoA. Reaction R00833 (ncot_04130, scpA), as in step 3 of module M00741.

## Glyoxylate cycle (module M00012, partly present)
1. Acetyl-CoA + Oxaloacetate <=> Citrate. Reaction R00351.
2. Citrate <=> cis-Aconitate. Citrate <=> cis-Aconitate + H2O (R01325, EC 4.2.1.3). Catalysed by aconitate hydratase A / 2-methylisocitrate dehydratase: ncot_08195.
3. cis-Aconitate <=> Isocitrate. Isocitrate <=> cis-Aconitate + H2O (R01900, EC 4.2.1.3). Catalysed by aconitate hydratase A / 2-methylisocitrate dehydratase: ncot_08195.
4. Isocitrate => Glyoxylate. Reaction R00479.
5. Acetyl-CoA + Glyoxylate => (S)-Malate. (S)-Malate + CoA <=> Acetyl-CoA + H2O + Glyoxylate (R00472, EC 2.3.3.9). Catalysed by malate synthase: ncot_07565. Alternatively: Reaction R00473 (ncot_09650), as in step 10 of module M00373. Then: L-Malyl-CoA + H2O <=> (S)-Malate + CoA (R10612).
6. (S)-Malate <=> Oxaloacetate. (S)-Malate + NAD+ <=> Oxaloacetate + NADH + H+ (R00342, EC 1.1.1.37). Catalysed by malate dehydrogenase: ncot_04040.

## Further reactions
2-Phosphoglycolate => Glycolate. 2-Phosphoglycolate + H2O <=> Glycolate + Orthophosphate (R01334, EC 3.1.3.18). Catalysed by phosphoglycolate phosphatase: ncot_03375.
Glycolate + Oxygen <=> Glyoxylate + Hydrogen peroxide (R00475, EC 1.1.3.15). Catalysed by glycolate dehydrogenase FAD-linked subunit: ncot_11495.
Glycine => L-Serine. 5,10-Methylenetetrahydrofolate + Glycine + H2O <=> Tetrahydrofolate + L-Serine (R00945, EC 2.1.2.1). Catalysed by glycine hydroxymethyltransferase: ncot_10535.
Glycine => Ammonia. Glycine + Tetrahydrofolate + NAD+ <=> 5,10-Methylenetetrahydrofolate + Ammonia + CO2 + NADH + H+ (R01221, EC 1.4.1.27). Catalysed by glycine cleavage system P protein (glycine dehydrogenase): gcvP (ncot_09710); dihydrolipoyl dehydrogenase: lpdA (ncot_04275), lpdA (ncot_10900); glycine cleavage system T protein (aminomethyltransferase): gcvT (ncot_10880); glycine cleavage system H protein: gcvH (ncot_09735).
2-Oxoglutarate + Glyoxylate => 2-Hydroxy-3-oxoadipate. 2-Hydroxy-3-oxoadipate + CO2 <=> 2-Oxoglutarate + Glyoxylate (R00474, EC 2.2.1.5). Catalysed by multifunctional 2-oxoglutarate metabolism enzyme: ncot_13190.
Glycolate => Glyoxylate. Glycolate + Acceptor <=> Glyoxylate + Reduced acceptor (R00476, EC 1.1.99.14). Catalysed by glycolate dehydrogenase FAD-linked subunit: ncot_11495.
L-Glutamate => L-Glutamine. ATP + L-Glutamate + Ammonia <=> ADP + Orthophosphate + L-Glutamine (R00253, EC 6.3.1.2). Catalysed by glutamine synthetase: glnA (ncot_10960), glnA (ncot_12215).
D-Glycerate => 2-Phospho-D-glycerate. D-Glycerate + ATP <=> 2-Phospho-D-glycerate + ADP (R08572, EC 2.7.1.165). Catalysed by glycerate 2-kinase: ncot_06475.
Acetate => Acetyl-CoA. ATP + Acetate + CoA <=> AMP + Diphosphate + Acetyl-CoA (R00235, EC 6.2.1.1). Catalysed by acetyl-CoA synthetase: acs (ncot_17855).
N-Formylderivatives => Formate. 10-Formyltetrahydrofolate + H2O <=> Formate + Tetrahydrofolate (R00944, EC 3.5.1.10). Catalysed by formyltetrahydrofolate deformylase: purU (ncot_00340).
meso-Tartaric acid <=> 2-Hydroxy-3-oxosuccinate. meso-Tartaric acid + NAD+ <=> 2-Hydroxy-3-oxosuccinate + NADH + H+ (R02545, EC 1.1.1.93). Catalysed by tartrate dehydrogenase/decarboxylase / D-malate dehydrogenase: ncot_10260.
(R,R)-Tartaric acid <=> 2-Hydroxy-3-oxosuccinate. (R,R)-Tartaric acid + NAD+ <=> 2-Hydroxy-3-oxosuccinate + NADH + H+ (R06180, EC 1.1.1.93). Catalysed by tartrate dehydrogenase/decarboxylase / D-malate dehydrogenase: ncot_10260.

## Modules complete in this genome
Propanoyl-CoA metabolism, propanoyl-CoA => succinyl-CoA (M00741)
Glycine cleavage system (M00621)
